Transport, Inner Membrane in Anaerosalibacter massiliensis
Subsystem of EMBL GEMs Anaerosalibacter massiliensis, a genome-scale metabolic model of Anaerosalibacter massiliensis. It holds 95 reactions and 40 genes.
The model file names no subsystems; reactions are grouped by the subsystem or pathway that their identifiers have in BiGG, VMH, KEGG or MetaCyc, so a group may be only a fragment of its pathway.

1. 1,2 diacylglycerol transport via flipping (periplasm to cytoplasm, n-C12:0) (12DGR120tipp)
   1,2-Diacyl-sn-glycerol (didodecanoyl, n-C12:0) [periplasm] -> 1,2-Diacyl-sn-glycerol (didodecanoyl, n-C12:0) [cytosol]

2. 1,2 diacylglycerol transport via flipping (periplasm to cytoplasm, n-C14:0) (12DGR140tipp)
   1,2-Diacyl-sn-glycerol (ditetradecanoyl, n-C14:0) [periplasm] -> 1,2-Diacyl-sn-glycerol (ditetradecanoyl, n-C14:0) [cytosol]

3. 1,2 diacylglycerol transport via flipping (periplasm to cytoplasm, n-C14:1) (12DGR141tipp)
   1,2-Diacyl-sn-glycerol (ditetradec-7-enoyl, n-C14:1) [periplasm] -> 1,2-Diacyl-sn-glycerol (ditetradec-7-enoyl, n-C14:1) [cytosol]

4. 1,2 diacylglycerol transport via flipping (periplasm to cytoplasm, n-C16:0) (12DGR160tipp)
   1,2-Diacyl-sn-glycerol (dihexadecanoyl, n-C16:0) [periplasm] -> 1,2-Diacyl-sn-glycerol (dihexadecanoyl, n-C16:0) [cytosol]

5. 1,2 diacylglycerol transport via flipping (periplasm to cytoplasm, n-C16:1) (12DGR161tipp)
   1,2-Diacyl-sn-glycerol (dihexadec-9-enoyl, n-C16:1) [periplasm] -> 1,2-Diacyl-sn-glycerol (dihexadec-9-enoyl, n-C16:1) [cytosol]

6. 1,2 diacylglycerol transport via flipping (periplasm to cytoplasm, n-C18:0) (12DGR180tipp)
   1,2-Diacyl-sn-glycerol (dioctadecanoyl, n-C18:0) [periplasm] -> 1,2-Diacyl-sn-glycerol (dioctadecanoyl, n-C18:0) [cytosol]

7. 1,2 diacylglycerol transport via flipping (periplasm to cytoplasm, n-C18:1) (12DGR181tipp)
   1,2-Diacyl-sn-glycerol (dioctadec-11-enoyl, n-C18:1) [periplasm] -> 1,2-Diacyl-sn-glycerol (dioctadec-11-enoyl, n-C18:1) [cytosol]

8. 2-Acyl-sn-glycero-3-phosphatidate (n-C12:0) transporter via facilitated diffusion (periplasm) (2AGPA120tipp)
   2-dodecanoyl-sn-glycerol 3-phosphate [periplasm] -> 2-dodecanoyl-sn-glycerol 3-phosphate [cytosol]

9. 2-Acyl-sn-glycero-3-phosphatidate (n-C14:0) transporter via facilitated diffusion (periplasm) (2AGPA140tipp)
   2-tetradecanoyl-sn-glycerol 3-phosphate [periplasm] -> 2-tetradecanoyl-sn-glycerol 3-phosphate [cytosol]

10. 2-Acyl-sn-glycero-3-phosphatidate (n-C18:1) transporter via facilitated diffusion (periplasm) (2AGPA181tipp)
   2-octadec-11-enoyl-sn-glycerol 3-phosphate [periplasm] -> 2-octadec-11-enoyl-sn-glycerol 3-phosphate [cytosol]

11. 2-Acyl-sn-glycero-3-phosphoethanolamine (n-C12:0) transporter via facilitated diffusion (periplasm) (2AGPE120tipp)
   2-Acyl-sn-glycero-3-phosphoethanolamine (n-C12:0) [periplasm] -> 2-Acyl-sn-glycero-3-phosphoethanolamine (n-C12:0) [cytosol]

12. 2-Acyl-sn-glycero-3-phosphoethanolamine (n-C14:0) transporter via facilitated diffusion (periplasm) (2AGPE140tipp)
   2-Acyl-sn-glycero-3-phosphoethanolamine (n-C14:0) [periplasm] -> 2-Acyl-sn-glycero-3-phosphoethanolamine (n-C14:0) [cytosol]

13. 2-Acyl-sn-glycero-3-phosphoethanolamine (n-C14:1) transporter via facilitated diffusion (periplasm) (2AGPE141tipp)
   2-Acyl-sn-glycero-3-phosphoethanolamine (n-C14:1) [periplasm] -> 2-Acyl-sn-glycero-3-phosphoethanolamine (n-C14:1) [cytosol]

14. 2-Acyl-sn-glycero-3-phosphoethanolamine (n-C16:0) transporter via facilitated diffusion (periplasm) (2AGPE160tipp)
   2-Acyl-sn-glycero-3-phosphoethanolamine (n-C16:0) [periplasm] -> 2-Acyl-sn-glycero-3-phosphoethanolamine (n-C16:0) [cytosol]

15. 2-Acyl-sn-glycero-3-phosphoethanolamine (n-C18:0) transporter via facilitated diffusion (periplasm) (2AGPE180tipp)
   2-Acyl-sn-glycero-3-phosphoethanolamine (n-C18:0) [periplasm] -> 2-Acyl-sn-glycero-3-phosphoethanolamine (n-C18:0) [cytosol]

16. 2-Acyl-sn-glycero-3-phosphoethanolamine (n-C18:1) transporter via facilitated diffusion (periplasm) (2AGPE181tipp)
   2-Acyl-sn-glycero-3-phosphoethanolamine (n-C18:1) [periplasm] -> 2-Acyl-sn-glycero-3-phosphoethanolamine (n-C18:1) [cytosol]

17. 2-Acyl-sn-glycero-3-phosphoglycerol (n-C16:0) transporter via facilitated diffusion (periplasm) (2AGPG160tipp)
   2-Acyl-sn-glycero-3-phosphoglycerol (n-C16:0) [periplasm] -> 2-Acyl-sn-glycero-3-phosphoglycerol (n-C16:0) [cytosol]

18. 2-Acyl-sn-glycero-3-phosphoglycerol (n-C16:1) transporter via facilitated diffusion (periplasm) (2AGPG161tipp)
   2-Acyl-sn-glycero-3-phosphoglycerol (n-C16:1) [periplasm] -> 2-Acyl-sn-glycero-3-phosphoglycerol (n-C16:1) [cytosol]

19. 2-Acyl-sn-glycero-3-phosphoglycerol (n-C18:0) transporter via facilitated diffusion (periplasm) (2AGPG180tipp)
   2-Acyl-sn-glycero-3-phosphoglycerol (n-C18:0) [periplasm] -> 2-Acyl-sn-glycero-3-phosphoglycerol (n-C18:0) [cytosol]

20. 2-oxobutanoate transport out via proton symport (periplasm) (2OBUTt2ipp)
   2-Oxobutanoate [cytosol] + H+ [cytosol] -> H+ [periplasm] + 2-Oxobutanoate [periplasm]

21. H+/Isovalerate symport (periplasm) (3MBt2pp)
   H+ [periplasm] + 3-Methylbutanoic acid [periplasm] -> H+ [cytosol] + 3-Methylbutanoic acid [cytosol]

22. 3OXOADPt LPAREN pp RPAREN (3OXOADPt_pp)
   H+ [periplasm] + 3-Oxoadipate [periplasm] <-> H+ [cytosol] + 3-Oxoadipate [cytosol]

23. 4 hydroxyphenylacetate transport in via proton symport periplasm (4HOXPACt2pp)
   H+ [periplasm] + 4-Hydroxyphenylacetate [periplasm] -> H+ [cytosol] + 4-Hydroxyphenylacetate [cytosol]
   Genes: WP_042683422.1

24. Acetoacetate transport via proton symport  (periplasm) (ACACt2pp)
   Acetoacetate [periplasm] + H+ [periplasm] <-> Acetoacetate [cytosol] + H+ [cytosol]
   Genes: WP_042678746.1

25. Adenine transport via proton symport (reversible) (periplasm) (ADEt2rpp)
   Adenine [periplasm] + H+ [periplasm] <-> Adenine [cytosol] + H+ [cytosol]
   Genes: WP_042678619.1 or WP_042683291.1

26. L-alanine transport in via sodium symport (periplasm) (ALAt4pp)
   L-Alanine [periplasm] + Sodium [periplasm] -> L-Alanine [cytosol] + Sodium [cytosol]
   Genes: WP_042679052.1

27. L-aspartate transport in via proton symport (periplasm) (ASPt2pp)
   L-Aspartate [periplasm] + H+ [periplasm] -> L-Aspartate [cytosol] + H+ [cytosol]
   Genes: WP_042682197.1

28. Butyrate transport via proton symport, reversible (periplasm) (BUTt2rpp)
   Butyrate (n-C4:0) [periplasm] + H+ [periplasm] <-> Butyrate (n-C4:0) [cytosol] + H+ [cytosol]
   Genes: WP_042678746.1

29. Cellobiose transport via PEPPyr PTS (CELBpts)
   Phosphoenolpyruvate [cytosol] + Cellobiose [extracellular space] -> Pyruvate [cytosol] + 6pgg c [cytosol]
   Genes: (WP_042678444.1 and WP_042679630.1 and WP_042683010.1) or (WP_042678444.1 and WP_042679357.1 and WP_042679364.1 and WP_042679630.1 and WP_042683010.1) or (WP_042678444.1 and WP_042679630.1 and WP_042683010.1 and WP_042683277.1 and WP_042683444.1)

30. CO2 transporter via diffusion (periplasm) (CO2tpp)
   CO2 [periplasm] <-> CO2 [cytosol]
   Genes: none (spontaneous)

31. Cobalt transport out via proton antiporter (periplasm) (COBALTt4pp)
   Co2+ [cytosol] + H+ [periplasm] + Potassium [periplasm] -> H+ [cytosol] + Potassium [cytosol] + Co2+ [periplasm]

32. Copper transport via ABC system (periplasm) (CUabcpp), EC 3.6.3.4
   ATP [cytosol] + H2O [cytosol] + Cu2+ [periplasm] -> ADP [cytosol] + Cu2+ [cytosol] + H+ [cytosol] + Phosphate [cytosol]
   Genes: WP_042678866.1 and WP_042678867.1 and WP_042678868.1

33. D-alanine transport in via proton symport (periplasm) (DALAt2pp)
   D-Alanine [periplasm] + H+ [periplasm] -> D-Alanine [cytosol] + H+ [cytosol]

34. Ethanol reversible transport via diffusion (periplasm) (ETOHtrpp)
   Ethanol [periplasm] <-> Ethanol [cytosol]
   Genes: none (spontaneous)

35. Iron (II) transport via ABC system (GTP) (periplasm) (FE2Gabcpp)
   GTP [cytosol] + H2O [cytosol] + Fe2+ [periplasm] -> Fe2+ [cytosol] + GDP [cytosol] + H+ [cytosol] + Phosphate [cytosol]
   Genes: WP_042681456.1

36. Iron (III) transport via ABC system (GTP) (periplasm) (FE3Gabcpp)
   GTP [cytosol] + H2O [cytosol] + Fe3+ [periplasm] -> Fe3+ [cytosol] + GDP [cytosol] + H+ [cytosol] + Phosphate [cytosol]
   Genes: WP_042681456.1

37. Enterochelin transport2 via ABC system periplasm (FEENTER2tpp)
   ATP [cytosol] + Enterochelin [cytosol] + H2O [cytosol] -> ADP [cytosol] + H+ [cytosol] + Phosphate [cytosol] + Enterochelin [periplasm]
   Genes: WP_042679184.1

38. Fructose transport via PEP:Pyr PTS (f6p generating) (periplasm) (FRUpts2pp)
   Phosphoenolpyruvate [cytosol] + D-Fructose [periplasm] -> D-Fructose 6-phosphate [cytosol] + Pyruvate [cytosol]
   Genes: WP_042678443.1 and WP_042679012.1 and WP_042679013.1 and WP_097668014.1

39. Sn-glycerol-3-phosphoglycerol transport via ABC system (periplasm) (G3PGabcpp)
   ATP [cytosol] + H2O [cytosol] + Glycerophosphoglycerol [periplasm] -> ADP [cytosol] + Glycerophosphoglycerol [cytosol] + H+ [cytosol] + Phosphate [cytosol]

40. D-glucose transport via PEP:Pyr PTS (periplasm) (GLCptspp)
   Phosphoenolpyruvate [cytosol] + D-Glucose [periplasm] -> D-Glucose 6-phosphate [cytosol] + Pyruvate [cytosol]
   Genes: (WP_042678443.1 and WP_042681425.1) or (WP_042678443.1 and WP_042679012.1 and WP_042679013.1 and WP_097668014.1)

41. D-glucuronate transport via proton symport, reversible (periplasm) (GLCURt2rpp)
   D-Glucuronate [periplasm] + H+ [periplasm] <-> D-Glucuronate [cytosol] + H+ [cytosol]

42. L-glutamate transport via proton symport, reversible (periplasm) (GLUt2rpp)
   L-Glutamate [periplasm] + H+ [periplasm] <-> L-Glutamate [cytosol] + H+ [cytosol]
   Genes: WP_042682197.1

43. Glycerol transport via channel (periplasm) (GLYCtpp)
   Glycerol [cytosol] <-> Glycerol [periplasm]
   Genes: none (spontaneous)

44. Glycine transport in via sodium symport (periplasm) (GLYt4pp)
   Glycine [periplasm] + Sodium [periplasm] -> Glycine [cytosol] + Sodium [cytosol]
   Genes: WP_042679052.1

45. Guanine transport in via proton symport (periplasm) (GUAt2pp)
   Guanine [periplasm] + H+ [periplasm] -> Guanine [cytosol] + H+ [cytosol]
   Genes: WP_042678619.1

46. H2O transport via diffusion (periplasm) (H2Otpp)
   H2O [periplasm] <-> H2O [cytosol]
   Genes: none (spontaneous)

47. H2s transport (periplasm) (H2St1pp)
   Hydrogen sulfide [cytosol] -> Hydrogen sulfide [periplasm]
   Genes: none (spontaneous)

48. Hexanoate transport via proton symport, reversible (periplasm) (HEXt2rpp)
   H+ [periplasm] + Hexanoate (n-C6:0) [periplasm] <-> H+ [cytosol] + Hexanoate (n-C6:0) [cytosol]
   Genes: WP_042678746.1

49. Hypoxanthine transport in via proton symport (periplasm) (HXANt2pp)
   H+ [periplasm] + Hypoxanthine [periplasm] -> H+ [cytosol] + Hypoxanthine [cytosol]
   Genes: WP_042678619.1

50. Na+/myo-inositol symporter (periplasm) (INOSTt4pp)
   Myo-Inositol [periplasm] + Sodium [periplasm] -> Myo-Inositol [cytosol] + Sodium [cytosol]
   Genes: WP_042679578.1

51. L-alanyl-L-glutamate transport in via proton symport (periplasm) (LALALGLUtpp)
   L-alanine-L-glutamate [periplasm] + H+ [periplasm] -> L-alanine-L-glutamate [cytosol] + H+ [cytosol]

52. Methanol reversible transport via diffusion (periplasm) (MEOHtrpp)
   Methanol [periplasm] <-> Methanol [cytosol]
   Genes: none (spontaneous)

53. Nitrate transport in via proton symport (periplasm) (NO3t2pp)
   H+ [periplasm] + Nitrate [periplasm] -> H+ [cytosol] + Nitrate [cytosol]

54. Oxalate:Formate antiporter (periplasm) (OXFOt4pp)
   Formate [cytosol] + Oxalate [periplasm] <-> Oxalate [cytosol] + Formate [periplasm]

55. Phosphatidate transport via ABC system (n-C12:0, periplasm) (PA120abcpp)
   ATP [cytosol] + H2O [cytosol] + 1,2-didodecanoyl-sn-glycerol 3-phosphate [cytosol] -> ADP [cytosol] + H+ [cytosol] + Phosphate [cytosol] + 1,2-didodecanoyl-sn-glycerol 3-phosphate [periplasm]
   Genes: WP_042682732.1

56. Phosphatidate transport via ABC system (n-C14:0, periplasm) (PA140abcpp)
   ATP [cytosol] + H2O [cytosol] + 1,2-ditetradecanoyl-sn-glycerol 3-phosphate [cytosol] -> ADP [cytosol] + H+ [cytosol] + Phosphate [cytosol] + 1,2-ditetradecanoyl-sn-glycerol 3-phosphate [periplasm]
   Genes: WP_042682732.1

57. Phosphatidate transport via ABC system (n-C14:1, periplasm) (PA141abcpp)
   ATP [cytosol] + H2O [cytosol] + 1,2-ditetradec-7-enoyl-sn-glycerol 3-phosphate [cytosol] -> ADP [cytosol] + H+ [cytosol] + Phosphate [cytosol] + 1,2-ditetradec-7-enoyl-sn-glycerol 3-phosphate [periplasm]
   Genes: WP_042682732.1

58. Phosphatidate transport via ABC system (n-C16:0, periplasm) (PA160abcpp)
   ATP [cytosol] + H2O [cytosol] + 1,2-dihexadecanoyl-sn-glycerol 3-phosphate [cytosol] -> ADP [cytosol] + H+ [cytosol] + Phosphate [cytosol] + 1,2-dihexadecanoyl-sn-glycerol 3-phosphate [periplasm]
   Genes: WP_042682732.1

59. Phosphatidate transport via ABC system (n-C16:1, periplasm) (PA161abcpp)
   ATP [cytosol] + H2O [cytosol] + 1,2-dihexadec-9-enoyl-sn-glycerol 3-phosphate [cytosol] -> ADP [cytosol] + H+ [cytosol] + Phosphate [cytosol] + 1,2-dihexadec-9-enoyl-sn-glycerol 3-phosphate [periplasm]
   Genes: WP_042682732.1

60. Phosphatidate transport via ABC system (n-C18:0, periplasm) (PA180abcpp)
   ATP [cytosol] + H2O [cytosol] + 1,2-dioctadecanoyl-sn-glycerol 3-phosphate [cytosol] -> ADP [cytosol] + H+ [cytosol] + Phosphate [cytosol] + 1,2-dioctadecanoyl-sn-glycerol 3-phosphate [periplasm]
   Genes: WP_042682732.1

61. Phosphatidate transport via ABC system (n-C18:1, periplasm) (PA181abcpp)
   ATP [cytosol] + H2O [cytosol] + 1,2-dioctadec-11-enoyl-sn-glycerol 3-phosphate [cytosol] -> ADP [cytosol] + H+ [cytosol] + Phosphate [cytosol] + 1,2-dioctadec-11-enoyl-sn-glycerol 3-phosphate [periplasm]
   Genes: WP_042682732.1

62. Phosphatidylethanolamine transport via ABC system (n-C12:0, periplasm) (PE120abcpp)
   ATP [cytosol] + H2O [cytosol] + Phosphatidylethanolamine (didodecanoyl, n-C12:0) [cytosol] -> ADP [cytosol] + H+ [cytosol] + Phosphate [cytosol] + Phosphatidylethanolamine (didodecanoyl, n-C12:0) [periplasm]
   Genes: WP_042682732.1 or WP_042683068.1

63. Phosphatidylethanolamine transport via ABC system (n-C14:0, periplasm) (PE140abcpp)
   ATP [cytosol] + H2O [cytosol] + Phosphatidylethanolamine (ditetradecanoyl, n-C14:0) [cytosol] -> ADP [cytosol] + H+ [cytosol] + Phosphate [cytosol] + Phosphatidylethanolamine (ditetradecanoyl, n-C14:0) [periplasm]
   Genes: WP_042682732.1

64. Phosphatidylethanolamine transport via ABC system (n-C14:1, periplasm) (PE141abcpp)
   ATP [cytosol] + H2O [cytosol] + Phosphatidylethanolamine (ditetradec-7-enoyl, n-C14:1) [cytosol] -> ADP [cytosol] + H+ [cytosol] + Phosphate [cytosol] + Phosphatidylethanolamine (ditetradec-7-enoyl, n-C14:1) [periplasm]
   Genes: WP_042682732.1

65. Phosphatidylethanolamine transport via ABC system (n-C16:0, periplasm) (PE160abcpp)
   ATP [cytosol] + H2O [cytosol] + Phosphatidylethanolamine (dihexadecanoyl, n-C16:0) [cytosol] -> ADP [cytosol] + H+ [cytosol] + Phosphate [cytosol] + Phosphatidylethanolamine (dihexadecanoyl, n-C16:0) [periplasm]
   Genes: WP_042682732.1 or WP_042683068.1

66. Phosphatidylethanolamine transport via ABC system (n-C18:0, periplasm) (PE180abcpp)
   ATP [cytosol] + H2O [cytosol] + Phosphatidylethanolamine (dioctadecanoyl, n-C18:0) [cytosol] -> ADP [cytosol] + H+ [cytosol] + Phosphate [cytosol] + Phosphatidylethanolamine (dioctadecanoyl, n-C18:0) [periplasm]
   Genes: WP_042682732.1 or WP_042683068.1

67. Phosphatidylethanolamine transport via ABC system (n-C18:1, periplasm) (PE181abcpp)
   ATP [cytosol] + H2O [cytosol] + Phosphatidylethanolamine (dioctadec-11-enoyl, n-C18:1) [cytosol] -> ADP [cytosol] + H+ [cytosol] + Phosphate [cytosol] + Phosphatidylethanolamine (dioctadec-11-enoyl, n-C18:1) [periplasm]
   Genes: WP_042682732.1 or WP_042683068.1

68. Phosphatidylglycerol transport via ABC system (n-C12:0, periplasm) (PG120abcpp)
   ATP [cytosol] + H2O [cytosol] + Phosphatidylglycerol (didodecanoyl, n-C12:0) [cytosol] -> ADP [cytosol] + H+ [cytosol] + Phosphate [cytosol] + Phosphatidylglycerol (didodecanoyl, n-C12:0) [periplasm]
   Genes: WP_042682732.1

69. Phosphatidylglycerol transport via ABC system (n-C14:0, periplasm) (PG140abcpp)
   ATP [cytosol] + H2O [cytosol] + Phosphatidylglycerol (ditetradecanoyl, n-C14:0) [cytosol] -> ADP [cytosol] + H+ [cytosol] + Phosphate [cytosol] + Phosphatidylglycerol (ditetradecanoyl, n-C14:0) [periplasm]
   Genes: WP_042682732.1

70. Phosphatidylglycerol transport via ABC system (n-C14:1, periplasm) (PG141abcpp)
   ATP [cytosol] + H2O [cytosol] + Phosphatidylglycerol (ditetradec-7-enoyl, n-C14:1) [cytosol] -> ADP [cytosol] + H+ [cytosol] + Phosphate [cytosol] + Phosphatidylglycerol (ditetradec-7-enoyl, n-C14:1) [periplasm]
   Genes: WP_042682732.1

71. Phosphatidylglycerol transport via ABC system (n-C16:0, periplasm) (PG160abcpp)
   ATP [cytosol] + H2O [cytosol] + Phosphatidylglycerol (dihexadecanoyl, n-C16:0) [cytosol] -> ADP [cytosol] + H+ [cytosol] + Phosphate [cytosol] + Phosphatidylglycerol (dihexadecanoyl, n-C16:0) [periplasm]
   Genes: WP_042682732.1

72. Phosphatidylglycerol transport via ABC system (n-C16:1, periplasm) (PG161abcpp)
   ATP [cytosol] + H2O [cytosol] + Phosphatidylglycerol (dihexadec-9-enoyl, n-C16:1) [cytosol] -> ADP [cytosol] + H+ [cytosol] + Phosphate [cytosol] + Phosphatidylglycerol (dihexadec-9-enoyl, n-C16:1) [periplasm]
   Genes: WP_042682732.1

73. Phosphatidylglycerol transport via ABC system (n-C18:0, periplasm) (PG180abcpp)
   ATP [cytosol] + H2O [cytosol] + Phosphatidylglycerol (dioctadecanoyl, n-C18:0) [cytosol] -> ADP [cytosol] + H+ [cytosol] + Phosphate [cytosol] + Phosphatidylglycerol (dioctadecanoyl, n-C18:0) [periplasm]
   Genes: WP_042682732.1

74. Phosphatidylglycerol transport via ABC system (n-C18:1, periplasm) (PG181abcpp)
   ATP [cytosol] + H2O [cytosol] + Phosphatidylglycerol (dioctadec-11-enoyl, n-C18:1) [cytosol] -> ADP [cytosol] + H+ [cytosol] + Phosphate [cytosol] + Phosphatidylglycerol (dioctadec-11-enoyl, n-C18:1) [periplasm]
   Genes: WP_042682732.1

75. Phosphatidylglycerophosphate transport via ABC system (n-C12:0, periplasm) (PGP120abcpp)
   ATP [cytosol] + H2O [cytosol] + Phosphatidylglycerophosphate (didodecanoyl, n-C12:0) [cytosol] -> ADP [cytosol] + H+ [cytosol] + Phosphate [cytosol] + Phosphatidylglycerophosphate (didodecanoyl, n-C12:0) [periplasm]
   Genes: WP_042682732.1 or WP_042683068.1

76. Phosphatidylglycerophosphate transport via ABC system (n-C14:0, periplasm) (PGP140abcpp)
   ATP [cytosol] + H2O [cytosol] + Phosphatidylglycerophosphate (ditetradecanoyl, n-C14:0) [cytosol] -> ADP [cytosol] + H+ [cytosol] + Phosphate [cytosol] + Phosphatidylglycerophosphate (ditetradecanoyl, n-C14:0) [periplasm]
   Genes: WP_042682732.1

77. Phosphatidylglycerophosphate transport via ABC system (n-C14:1, periplasm) (PGP141abcpp)
   ATP [cytosol] + H2O [cytosol] + Phosphatidylglycerophosphate (ditetradec-7-enoyl, n-C14:1) [cytosol] -> ADP [cytosol] + H+ [cytosol] + Phosphate [cytosol] + Phosphatidylglycerophosphate (ditetradec-7-enoyl, n-C14:1) [periplasm]
   Genes: WP_042682732.1

78. Phosphatidylglycerophosphate transport via ABC system (n-C16:0, periplasm) (PGP160abcpp)
   ATP [cytosol] + H2O [cytosol] + Phosphatidylglycerophosphate (dihexadecanoyl, n-C16:0) [cytosol] -> ADP [cytosol] + H+ [cytosol] + Phosphate [cytosol] + Phosphatidylglycerophosphate (dihexadecanoyl, n-C16:0) [periplasm]
   Genes: WP_042682732.1 or WP_042683068.1

79. Phosphatidylglycerophosphate transport via ABC system (n-C16:1, periplasm) (PGP161abcpp)
   ATP [cytosol] + H2O [cytosol] + Phosphatidylglycerophosphate (dihexadec-9-enoyl, n-C16:1) [cytosol] -> ADP [cytosol] + H+ [cytosol] + Phosphate [cytosol] + Phosphatidylglycerophosphate (dihexadec-9-enoyl, n-C16:1) [periplasm]
   Genes: WP_042682732.1 or WP_042683068.1

80. Phosphatidylglycerophosphate transport via ABC system (n-C18:0, periplasm) (PGP180abcpp)
   ATP [cytosol] + H2O [cytosol] + Phosphatidylglycerophosphate (dioctadecanoyl, n-C18:0) [cytosol] -> ADP [cytosol] + H+ [cytosol] + Phosphate [cytosol] + Phosphatidylglycerophosphate (dioctadecanoyl, n-C18:0) [periplasm]
   Genes: WP_042682732.1 or WP_042683068.1

81. Phosphatidylglycerophosphate transport via ABC system (n-C18:1, periplasm) (PGP181abcpp)
   ATP [cytosol] + H2O [cytosol] + Phosphatidylglycerophosphate (dioctadec-11-enoyl, n-C18:1) [cytosol] -> ADP [cytosol] + H+ [cytosol] + Phosphate [cytosol] + Phosphatidylglycerophosphate (dioctadec-11-enoyl, n-C18:1) [periplasm]
   Genes: WP_042682732.1 or WP_042683068.1

82. Inorganic diphosphatase (one proton translocation) (periplasm) (PPA_1pp), EC 3.6.1.1
   H2O [cytosol] + Diphosphate [cytosol] -> 2 Phosphate [cytosol] + H+ [periplasm]
   Genes: WP_042680223.1

83. Na+/Propionate symporter (periplasm) (PPAt4pp)
   Sodium [periplasm] + Propionate (n-C3:0) [periplasm] -> Sodium [cytosol] + Propionate (n-C3:0) [cytosol]

84. Putrescine transport via ABC system (periplasm) (PTRCabcpp), EC 3.6.3.31
   ATP [cytosol] + H2O [cytosol] + Putrescine [periplasm] -> ADP [cytosol] + H+ [cytosol] + Phosphate [cytosol] + Putrescine [cytosol]
   Genes: WP_042678899.1

85. D-ribose transport via ABC system (periplasm) (RIBabcpp), EC 3.6.3.17
   ATP [cytosol] + H2O [cytosol] + D-Ribose [periplasm] -> ADP [cytosol] + H+ [cytosol] + Phosphate [cytosol] + D-Ribose [cytosol]
   Genes: WP_042680291.1 or (WP_042680307.1 and WP_042680309.1 and WP_042680313.1 and WP_075052113.1)

86. Salmochelin S4 transport via ABC system periplasm (SALCHS4abcpp)
   ATP [cytosol] + H2O [cytosol] + Salmochelin-S4 [cytosol] -> ADP [cytosol] + H+ [cytosol] + Phosphate [cytosol] + Salmochelin-S4 [periplasm]
   Genes: WP_042679184.1

87. Salicin transport via PEPPyr  periplasm (SALCptspp)
   Phosphoenolpyruvate [cytosol] + Salicin [periplasm] -> Pyruvate [cytosol] + Salicin 6-phosphate [cytosol]
   Genes: (WP_042678883.1 and WP_042683277.1 and WP_042683446.1) or (WP_042678883.1 and WP_042683445.1 and WP_042683446.1) or (WP_042683277.1 and WP_042683444.1 and WP_042683446.1) or (WP_042683444.1 and WP_042683445.1 and WP_042683446.1)

88. L-serine via sodium symport (periplasm) (SERt4pp)
   Sodium [periplasm] + L-Serine [periplasm] -> Sodium [cytosol] + L-Serine [cytosol]
   Genes: WP_042683384.1

89. L-threonine  via sodium symport (periplasm) (THRt4pp)
   Sodium [periplasm] + L-Threonine [periplasm] -> Sodium [cytosol] + L-Threonine [cytosol]
   Genes: WP_042683384.1

90. UHBZ1t LPAREN pp RPAREN (UHBZ1t_pp)
   H+ [periplasm] + 4-Hydroxybenzoate [periplasm] <-> 4-Hydroxybenzoate [cytosol] + H+ [cytosol]

91. L-xylulose transport in via proton symport (periplasm) (XYLUt2pp)
   H+ [periplasm] + L-Xylulose [periplasm] -> H+ [cytosol] + L-Xylulose [cytosol]

92. Chromate transport via ABC system (periplasm) (CRO4abcpp)
   ATP [cytosol] + H2O [cytosol] + Chromate [periplasm] -> ADP [cytosol] + H+ [cytosol] + Phosphate [cytosol] + Chromate [cytosol]

93. Chromate transport out via proton antiport (cytoplasm to periplasm) (CRO4t3pp)
   H+ [periplasm] + Chromate [cytosol] -> H+ [cytosol] + Chromate [periplasm]
   Genes: WP_042678759.1 and WP_042678760.1

94. D-arabinose transport via proton symport (periplasm) (DARBt2rpp)
   H+ [periplasm] + D Arabinose [periplasm] -> H+ [cytosol] + D Arabinose [cytosol]

95. D-arabinose transport via proton antiport (periplasm) (DARBt3ipp)
   H+ [periplasm] + D Arabinose [cytosol] -> H+ [cytosol] + D Arabinose [periplasm]
   Genes: WP_042680317.1